A KEGG organism pathway
Organism: Mycobacterium tuberculosis KZN 1435 (Prokaryotes > Bacteria > Actinomycetota > Mycobacterium)
Projected from a reference pathway through KEGG orthologs, so not all of it need apply to this organism.

Reaction sequence 1 (genes listed for only part of it)
1. L-Aspartate => 4-Phospho-L-aspartate. ATP + L-Aspartate <=> ADP + 4-Phospho-L-aspartate (R00480, EC 2.7.2.4). Catalysed by aspartate kinase: TBMG_03753.
2. 4-Phospho-L-aspartate => L-Aspartate 4-semialdehyde. L-Aspartate 4-semialdehyde + Orthophosphate + NADP+ <=> 4-Phospho-L-aspartate + NADPH + H+ (R02291, EC 1.2.1.11). Catalysed by aspartate-semialdehyde dehydrogenase: TBMG_03752.
3. L-Aspartate 4-semialdehyde <=> L-Homoserine. L-Homoserine + NAD+ <=> L-Aspartate 4-semialdehyde + NADH + H+ (R01773, EC 1.1.1.3). Catalysed by homoserine dehydrogenase: TBMG_02686. Alternatively: L-Homoserine + NADP+ <=> L-Aspartate 4-semialdehyde + NADPH + H+ (R01775, EC 1.1.1.3). Catalysed by homoserine dehydrogenase: TBMG_02686.
4. L-Homoserine <=> O-Succinyl-L-homoserine. Succinyl-CoA + L-Homoserine <=> CoA + O-Succinyl-L-homoserine (R01777, EC 2.3.1.46). Catalysed by homoserine O-acetyltransferase/O-succinyltransferase: TBMG_03390.
5. O-Succinyl-L-homoserine => L-Cystathionine. O-Succinyl-L-homoserine + L-Cysteine <=> L-Cystathionine + Succinate (R03260, EC 2.5.1.48). Catalysed by cystathionine gamma-synthase: TBMG_02908.
6. From the product of step 3: L-Homoserine => O-Phospho-L-homoserine. ATP + L-Homoserine <=> ADP + O-Phospho-L-homoserine (R01771, EC 2.7.1.39). Catalysed by homoserine kinase: TBMG_02684.
7. O-Phospho-L-homoserine => L-Cystathionine. Reaction R13363. No gene is listed for this step.
8. L-Cystathionine => L-Homocysteine. L-Cystathionine + H2O <=> L-Homocysteine + Ammonia + Pyruvate (R01286, EC 4.4.1.13). Catalysed by cysteine-S-conjugate beta-lyase: TBMG_00075, TBMG_01689.
9. L-Homocysteine => L-Methionine. 5-Methyltetrahydrofolate + L-Homocysteine <=> Tetrahydrofolate + L-Methionine (R00946, EC 2.1.1.13). Catalysed by 5-methyltetrahydrofolate--homocysteine methyltransferase: TBMG_01856. Alternatively: 5-Methyltetrahydropteroyltri-L-glutamate + L-Homocysteine <=> Tetrahydropteroyltri-L-glutamate + L-Methionine (R04405, EC 2.1.1.14). Catalysed by 5-methyltetrahydropteroyltriglutamate--homocysteine methyltransferase: TBMG_02849.

Reaction sequence 2
1. L-Serine <=> O-Acetyl-L-serine. L-Serine + Acetyl-CoA <=> O-Acetyl-L-serine + CoA (R00586, EC 2.3.1.30). Catalysed by serine O-acetyltransferase: TBMG_01643.
2. O-Acetyl-L-serine + Hydrogen sulfide => L-Cysteine. O-Acetyl-L-serine + Hydrogen sulfide <=> L-Cysteine + Acetate (R00897, EC 2.5.1.47). Catalysed by cysteine synthase: TBMG_01644, TBMG_03726.

Reaction sequence 3 (genes listed for only part of it)
1. L-Methionine => S-Adenosyl-L-methionine. Orthophosphate + Diphosphate + S-Adenosyl-L-methionine <=> ATP + L-Methionine + H2O (R00177, EC 2.5.1.6). Catalysed by S-adenosylmethionine synthetase: TBMG_02588.
2. S-Adenosyl-L-methionine => S-Adenosyl-L-homocysteine. Reaction R04858. No gene is listed for this step.
3. S-Adenosyl-L-homocysteine => L-Homocysteine. S-Adenosyl-L-homocysteine + H2O <=> Adenosine + L-Homocysteine (R00192, EC 3.13.2.1). Catalysed by adenosylhomocysteinase: TBMG_03296.
4. L-Serine + L-Homocysteine => L-Cystathionine. L-Serine + L-Homocysteine <=> L-Cystathionine + H2O (R01290, EC 4.2.1.22). Catalysed by cystathionine beta-synthase: TBMG_02910.

Further reactions
- S-Adenosylmethioninamine => 5'-Methylthioadenosine. S-Adenosylmethioninamine + Putrescine <=> 5'-Methylthioadenosine + Spermidine (R01920, EC 2.5.1.16). Catalysed by spermidine synthase: TBMG_01371.
- 5'-Methylthioadenosine => 5-Methylthio-D-ribose. 5'-Methylthioadenosine + H2O <=> Adenine + 5-Methylthio-D-ribose (R01401, EC 3.2.2.9). Catalysed by adenosylhomocysteine nucleosidase: TBMG_00092.
- 5'-Methylthioadenosine => S-Methyl-5-thio-D-ribose 1-phosphate. 5'-Methylthioadenosine + Orthophosphate <=> Adenine + S-Methyl-5-thio-D-ribose 1-phosphate (R01402, EC 2.4.2.28). Catalysed by 5'-methylthioadenosine phosphorylase: TBMG_00541; purine-nucleoside/S-methyl-5'-thioadenosine phosphorylase / adenosine deaminase: TBMG_01832.
- S-Adenosyl-L-homocysteine => S-Ribosyl-L-homocysteine. S-Adenosyl-L-homocysteine + H2O <=> S-Ribosyl-L-homocysteine + Adenine (R00194, EC 3.2.2.9). Catalysed by adenosylhomocysteine nucleosidase: TBMG_00092.
- Methanethiol => L-Methionine. O-Acetyl-L-homoserine + Methanethiol <=> L-Methionine + Acetate (R00651, EC 2.5.1.49). Catalysed by O-acetylhomoserine (thiol)-lyase: TBMG_03389.
- L-Homocysteine => L-Methionine. S-Methyl-L-methionine + L-Homocysteine <=> 2 L-Methionine (R11063, EC 2.1.1.10). Catalysed by homocysteine S-methyltransferase: TBMG_01515.
- L-Homoserine => O-Acetyl-L-homoserine. Acetyl-CoA + L-Homoserine <=> CoA + O-Acetyl-L-homoserine (R01776, EC 2.3.1.31). Catalysed by homoserine O-acetyltransferase/O-succinyltransferase: TBMG_03390.
- O-Acetyl-L-homoserine => L-Homocysteine. O-Acetyl-L-homoserine + Hydrogen sulfide <=> L-Homocysteine + Acetate (R01287, EC 2.5.1.49). Catalysed by O-acetylhomoserine (thiol)-lyase: TBMG_03389.
- O-Acetyl-L-homoserine => L-Homocysteine. O-Acetyl-L-homoserine + Thiosulfate + Thioredoxin + H+ <=> L-Homocysteine + Sulfite + Thioredoxin disulfide + Acetate (R02026). Catalysed by cystathionine gamma-synthase: TBMG_02908; O-acetylhomoserine (thiol)-lyase: TBMG_03389.
- O-Acetyl-L-homoserine => L-Cystathionine. O-Acetyl-L-homoserine + L-Cysteine <=> L-Cystathionine + Acetate (R03217, EC 2.5.1.48). Catalysed by cystathionine gamma-synthase: TBMG_02908.
- O-Succinyl-L-homoserine => 2-Oxobutanoate. O-Succinyl-L-homoserine + H2O <=> 2-Oxobutanoate + Succinate + Ammonia (R00999, EC 2.5.1.48). Catalysed by cystathionine gamma-synthase: TBMG_02908.
- 2-Oxobutanoate <=> (S)-2-Aminobutanoate. (S)-2-Aminobutanoate + 2-Oxoglutarate <=> 2-Oxobutanoate + L-Glutamate (R10991, EC 2.6.1.42). Catalysed by branched-chain amino acid aminotransferase: TBMG_01771.
- (S)-2-Aminobutanoate => gamma-L-Glutamyl-L-2-aminobutyrate. ATP + L-Glutamate + (S)-2-Aminobutanoate <=> ADP + Orthophosphate + gamma-L-Glutamyl-L-2-aminobutyrate (R10993, EC 6.3.2.2). Catalysed by glutamate---cysteine ligase: TBMG_03747.
- O-Succinyl-L-homoserine => L-Homocysteine. O-Succinyl-L-homoserine + Hydrogen sulfide <=> L-Homocysteine + Succinate (R01288, EC 2.5.1.48, 2.5.1.-). Catalysed by cystathionine gamma-synthase: TBMG_02908; O-succinylhomoserine sulfhydrylase: TBMG_00391.
- L-Cysteine <=> Pyruvate. L-Cysteine + H2O <=> Hydrogen sulfide + Pyruvate + Ammonia (R00782, EC 4.4.1.13, 4.4.1.28). Catalysed by cysteine-S-conjugate beta-lyase: TBMG_00075, TBMG_01689; L-cysteine desulfidase: TBMG_03726.
- Mercaptopyruvate => Pyruvate. Mercaptopyruvate + Thioredoxin <=> Hydrogen sulfide + Pyruvate + Thioredoxin disulfide (R03105, EC 2.8.1.2). Catalysed by thiosulfate/3-mercaptopyruvate sulfurtransferase: TBMG_00829, TBMG_01692, TBMG_03161, TBMG_03331.
- L-Cystine => Thiocysteine. L-Cystine + H2O <=> Pyruvate + Ammonia + Thiocysteine (R02408, EC 4.4.1.13). Catalysed by cysteine-S-conjugate beta-lyase: TBMG_00075, TBMG_01689.
- L-Serine => Dehydroalanine. L-Serine <=> Dehydroalanine + H2O (R00590, EC 4.3.1.17). Catalysed by L-serine dehydratase: TBMG_00069.
- O-Phospho-L-serine <=> 3-Phosphonooxypyruvate. O-Phospho-L-serine + 2-Oxoglutarate <=> 3-Phosphonooxypyruvate + L-Glutamate (R04173, EC 2.6.1.52). Catalysed by phosphoserine aminotransferase: TBMG_03106.
- 3-Phosphonooxypyruvate <=> 3-Phospho-D-glycerate. 3-Phospho-D-glycerate + NAD+ <=> 3-Phosphonooxypyruvate + NADH + H+ (R01513, EC 1.1.1.95). Catalysed by D-3-phosphoglycerate dehydrogenase / 2-oxoglutarate reductase: TBMG_00742, TBMG_00974.
- O-Phospho-L-serine => L-Cysteine. O-Phospho-L-serine + Hydrogen sulfide <=> L-Cysteine + Orthophosphate (R07274, EC 2.5.1.47). Catalysed by cysteine synthase: TBMG_01644, TBMG_03726.
- O-Phospho-L-serine => S-Sulfo-L-cysteine. O-Phospho-L-serine + Thiosulfate <=> S-Sulfo-L-cysteine + Orthophosphate (R12092, EC 2.8.5.1). Catalysed by S-sulfo-L-cysteine synthase (3-phospho-L-serine-dependent): TBMG_03142.
- (2R)-3-Sulfolactate <=> 3-Sulfopyruvate. (2R)-3-Sulfolactate + NAD+ <=> 3-Sulfopyruvate + NADH + H+ (R07136, EC 1.1.1.37). Catalysed by malate dehydrogenase: TBMG_02741.

The pathway described above: Cysteine and methionine metabolism - Mycobacterium tuberculosis KZN 1435
KEGG pathway mtb00270
Class: Metabolism > Amino acid metabolism

Modules complete in this genome
- Cysteine biosynthesis, serine => cysteine (M00021)
- Methionine biosynthesis, aspartate => homoserine => methionine (M00017)
